Intracellular demand in an organism or community that the file does not name
Subsystem of EcuniculiEC2 (maureencarey/paradigm), a genome-scale metabolic model of an organism or community that the file does not name. It holds 1 reaction.
The model file names no subsystems; reactions are grouped by the subsystem or pathway that their identifiers have in BiGG, VMH, KEGG or MetaCyc, so a group may be only a fragment of its pathway.

Boundary reactions, cytosol, leaves the system: biomass.